A KEGG organism pathway
Organism: Anaeromyxobacter dehalogenans 2CP-C (Prokaryotes > Bacteria > Myxococcota > Anaeromyxobacter)
Derived from the reference map by orthology, which does not show that the pathway is active here.

Reactions
  Adenylyl sulfate => 3'-Phosphoadenylyl sulfate. ATP + Adenylyl sulfate <=> ADP + 3'-Phosphoadenylyl sulfate (R00509, EC 2.7.1.25). Catalysed by adenylylsulfate kinase: Adeh_0771, Adeh_1541.
  Sulfite => Hydrogen sulfide. Hydrogen sulfide + 3 NADP+ + 3 H2O <=> Sulfite + 3 NADPH + 3 H+ (R00858, EC 1.8.1.2). Catalysed by sulfite reductase (NADPH) hemoprotein beta-component: Adeh_3155.
  Thiosulfate => Tetrathionate. 2 Thiosulfate + 2 Ferricytochrome c <=> Tetrathionate + 2 Ferrocytochrome c (R00029, EC 1.8.2.2). Catalysed by thiosulfate dehydrogenase: Adeh_1278.
  Thiosulfate => Sulfate. Thiosulfate + 5 H2O + 8 Ferricytochrome c <=> 2 Sulfate + 8 Ferrocytochrome c + 10 H+ (R10151). Catalysed by L-cysteine S-thiosulfotransferase: Adeh_2281; L-cysteine S-thiosulfotransferase: Adeh_2280; S-sulfosulfanyl-L-cysteine sulfohydrolase: Adeh_2279; sulfane dehydrogenase subunit SoxC: Adeh_2286; sulfur-oxidizing protein SoxY: Adeh_2284; sulfur-oxidizing protein SoxZ: Adeh_2283; S-disulfanyl-L-cysteine oxidoreductase SoxD: Adeh_2285.
  Hydrogen sulfide => L-Cysteine. O-Acetyl-L-serine + Hydrogen sulfide <=> L-Cysteine + Acetate (R00897, EC 2.5.1.47). Catalysed by cysteine synthase: Adeh_1280, Adeh_2316, Adeh_2668.

The pathway described above: Sulfur cycle - Anaeromyxobacter dehalogenans 2CP-C
KEGG pathway ade01320
Class: Pathway map

Modules complete in this genome
  Cysteine biosynthesis, serine => cysteine (M00021)
  Sulfur oxidation, SOX system, thiosulfate => sulfate (M00595)
